L-arginine biosynthesis III (via N-acetyl-L-citrulline) in an organism or community that the file does not name
Subsystem of Mergem of  translated to metanetx (mergem v1.1.0) (natJimenez/eukaryo_methods), a genome-scale metabolic model of an organism or community that the file does not name. It holds 5 reactions and 7 genes.

1. N2-acetyl-L-ornithine:2-oxoglutarate 5-aminotransferase (MNXR95388)
   N-acetyl-L-ornithine + 2-oxoglutarate ⇌ L-glutamate + N-acetyl-L-glutamate 5-semialdehyde  (cytosol)
   Genes: gp_EGW__ZERO____ZERO____EIGHT____SEVEN____THREE______FOUR____SIX______ONE__

2. N-acetylglutamate synthase (MNXR190531)
   L-glutamate + acetyl-CoA ⇌ H+ + N-acetyl-L-glutamate + coenzyme A  (cytosol)
   Genes: gp_EGW__ZERO____EIGHT____ONE____SIX____SIX______FOUR____SIX______ONE__

3. argininosuccinate synthase (MNXR138060)
   L-aspartate + L-citrulline + ATP → H+ + L-arginino-succinate + diphosphate + AMP  (cytosol)
   Genes: gp_EGW__ONE____FOUR____ZERO____SIX____ZERO______FOUR____SIX______ONE__ or gp_EGW__ONE____FOUR____FIVE____EIGHT____SIX______FOUR____SIX______ONE__

4. argininosuccinate lyase (MNXR138059)
   L-arginino-succinate ⇌ fumarate + L-arginine  (cytosol)
   Genes: gp_EGW__ONE____TWO____SIX____SIX____SIX______FOUR____SIX______ONE__

5. carbamoyl phosphate synthetase (MNXR96485)
   2 ATP + L-glutamine + hydrogencarbonate + H2O → L-glutamate + carbamoyl phosphate + 2 ADP + phosphate + 2 H+  (cytosol)
   Genes: gp_EGV__NINE____ONE____NINE____FOUR____TWO______FOUR____SIX______ONE__ or gp_EGV__NINE____FIVE____EIGHT____SEVEN____ONE______FOUR____SIX______ONE__